One subsystem of NT5042 (franciscozorrilla/melanie_screen_GEMs), a genome-scale metabolic model of an organism or community that the file does not name: 25 reactions and 26 genes.
The model file names no subsystems; reactions are grouped by the subsystem or pathway that their identifiers have in BiGG, VMH, KEGG or MetaCyc, so a group may be only a fragment of its pathway.

- 5-amino-1-(5-phospho-D-ribosyl)imidazole-4-carboxylate <-> 5-phosphoribosyl-5-carboxyaminoimidazole in the cytosol. Phosphoribosylaminoimidazole carboxylase (mutase rxn) (EC 5.4.99.18), encoded by NC_014334_2_1598.
- L-Aspartate + Carbamoyl phosphate -> N-Carbamoyl-L-aspartate + H+ + Phosphate in the cytosol. Aspartate carbamoyltransferase (EC 2.1.3.2), encoded by NC_014334_2_1311.
- (S)-Dihydroorotate + H2O <-> N-Carbamoyl-L-aspartate + H+ in the cytosol. Dihydroorotase (EC 3.5.2.3), encoded by NC_014334_2_1310.
- ATP + L-Glutamine + H2O + UTP -> ADP + CTP + L-Glutamate + 2 H+ + Phosphate in the cytosol. CTP synthase (glutamine) (EC 6.3.4.2), encoded by NC_014334_2_2309.
- (S)-Dihydroorotate + Menaquinone 8 -> Menaquinol 8 + Orotate in the cytosol. Dihydroorotic acid (menaquinone-8), encoded by NC_014334_2_2276.
- Orotidine 5'-phosphate + Diphosphate <-> Orotate + 5-Phospho-alpha-D-ribose 1-diphosphate in the cytosol. Orotate phosphoribosyltransferase (EC 2.4.2.10), encoded by NC_014334_2_1305.
- L-Glutamine + H2O + 5-Phospho-alpha-D-ribose 1-diphosphate -> L-Glutamate + Diphosphate + 5-Phospho-beta-D-ribosylamine in the cytosol. Glutamine phosphoribosyldiphosphate amidotransferase (EC 2.4.2.14), encoded by NC_014334_2_1592.
- ATP + Glycine + 5-Phospho-beta-D-ribosylamine <-> ADP + N1-(5-Phospho-D-ribosyl)glycinamide + H+ + Phosphate in the cytosol. Phosphoribosylglycinamide synthase (EC 6.3.4.13), encoded by NC_014334_2_1588.
- 10-Formyltetrahydrofolate + N1-(5-Phospho-D-ribosyl)glycinamide <-> N2-Formyl-N1-(5-phospho-D-ribosyl)glycinamide + H+ + 5,6,7,8-Tetrahydrofolate in the cytosol. Phosphoribosylglycinamide formyltransferase (EC 2.1.2.2), encoded by NC_014334_2_1590.
- 10-Formyltetrahydrofolate + 5-Amino-1-(5-Phospho-D-ribosyl)imidazole-4-carboxamide <-> 5-Formamido-1-(5-phospho-D-ribosyl)imidazole-4-carboxamide + 5,6,7,8-Tetrahydrofolate in the cytosol. Phosphoribosylaminoimidazolecarboxamide formyltransferase (EC 2.1.2.3), encoded by NC_014334_2_1589.
- H2O + IMP <-> 5-Formamido-1-(5-phospho-D-ribosyl)imidazole-4-carboxamide in the cytosol. IMP cyclohydrolase (EC 3.5.4.10), encoded by NC_014334_2_1589.
- (S)-Dihydroorotate + O2 -> Hydrogen peroxide + Orotate in the cytosol. Dihydoorotic acid dehydrogenase  irreversible (EC 1.3.99.11), encoded by NC_014334_2_1307 or NC_014334_2_1575.
- H+ + Orotidine 5'-phosphate -> CO2 + UMP in the cytosol. Orotidine-5'-phosphate decarboxylase (EC 4.1.1.23), encoded by NC_014334_2_1306.
- ATP + 2-(Formamido)-N1-(5-phospho-D-ribosyl)acetamidine -> ADP + 5-amino-1-(5-phospho-D-ribosyl)imidazole + 2 H+ + Phosphate in the cytosol. Phosphoribosylaminoimidazole synthase (EC 6.3.3.1), encoded by NC_014334_2_1591.
- 5-amino-1-(5-phospho-D-ribosyl)imidazole + ATP + Bicarbonate -> 5-phosphoribosyl-5-carboxyaminoimidazole + ADP + H+ + Phosphate in the cytosol. Phosphoribosylaminoimidazole carboxylase (EC 6.3.4.18), encoded by NC_014334_2_1597.
- 5-amino-1-(5-phospho-D-ribosyl)imidazole-4-carboxylate + L-Aspartate + ATP -> (S)-2-[5-Amino-1-(5-phospho-D-ribosyl)imidazole-4-carboxamido]succinate + ADP + H+ + Phosphate in the cytosol. Phosphoribosylaminoimidazolesuccinocarboxamide synthase (EC 6.3.2.6), encoded by NC_014334_2_1596.
- (S)-2-[5-Amino-1-(5-phospho-D-ribosyl)imidazole-4-carboxamido]succinate <-> 5-Amino-1-(5-Phospho-D-ribosyl)imidazole-4-carboxamide + Fumarate in the cytosol. Adenylosuccinate lyase (EC 4.3.2.2), encoded by NC_014334_2_990.
- N6-(1,2-Dicarboxyethyl)-AMP <-> AMP + Fumarate in the cytosol. Adenylsuccinate lyase (EC 4.3.2.2), encoded by NC_014334_2_990.
- (S)-Dihydroorotate + Fumarate -> Orotate + Succinate in the cytosol. Fumarate dependent DHORD (EC 1.3.98.1), encoded by NC_014334_2_1575.
- L-Aspartate + GTP + IMP -> N6-(1,2-Dicarboxyethyl)-AMP + GDP + 2 H+ + Phosphate in the cytosol. Adenylosuccinate synthase (EC 6.3.4.4), encoded by NC_014334_2_121.
- DATP + GMP <-> DADP + GDP in the cytosol. Guanylate kinase  GMPdATP (EC 2.7.4.8), encoded by NC_014334_2_1474 or NC_014334_2_1796.
- GMP + 2 H+ + Nicotinamide adenine dinucleotide phosphate - reduced -> IMP + Nicotinamide adenine dinucleotide phosphate + Ammonium in the cytosol. GMP reductase (EC 1.7.1.7), encoded by NC_014334_2_764.
- H2O + IMP + Nicotinamide adenine dinucleotide -> H+ + Nicotinamide adenine dinucleotide - reduced + Xanthosine 5'-phosphate in the cytosol. IMP dehydrogenase (EC 1.1.1.205), encoded by NC_014334_2_2112 or NC_014334_2_230 or NC_014334_2_690.
- ATP + Ammonium + Xanthosine 5'-phosphate -> AMP + GMP + 2 H+ + Diphosphate in the cytosol. GMP synthase (EC 6.3.5.2), encoded by NC_014334_2_2003.
- ATP + L-Glutamine + H2O + Xanthosine 5'-phosphate -> AMP + L-Glutamate + GMP + 2 H+ + Diphosphate in the cytosol. GMP synthase (EC 6.3.5.2), encoded by NC_014334_2_1748 or NC_014334_2_2003.

Subsystem: Purine and Pyrimidine Biosynthesis